One subsystem of Lactobacillus salivarius strain L21 (Tjmoutinho/Lactobacillus), a genome-scale metabolic model of Ligilactobacillus salivarius: 8 reactions and 9 genes.
The model file names no subsystems; reactions are grouped by the subsystem or pathway that their identifiers have in BiGG, VMH, KEGG or MetaCyc, so a group may be only a fragment of its pathway.

1. Nicotinamide amidohydrolase, EC 3.5.1.19, 3.5.1.4
   H2O + Nicotinamide => NH3 + Niacin  (cytosol)
   Genes: 1624__SBML_DOT3SBML_DOT__peg_._1204 or 1624__SBML_DOT3SBML_DOT__peg_._1436

2. Nicotinate D-ribonucleotide:diphosphate phosphoribosyltransferase, EC 2.4.2.11
   PPi + Nicotinate ribonucleotide <=> PRPP + Niacin  (cytosol)
   Genes: 1624__SBML_DOT3SBML_DOT__peg_._1437 or 1624__SBML_DOT3SBML_DOT__peg_._970

3. Nicotinate-nucleotide:pyrophosphate phosphoribosyltransferase (carboxylating), EC 2.4.2.19
   H+ + PRPP + Quinolinate => CO2 + PPi + Nicotinate ribonucleotide  (cytosol)
   Genes: 1624__SBML_DOT3SBML_DOT__peg_._1018

4. ATP:nicotinamide-nucleotide adenylyltransferase, EC 2.7.7.1, 2.7.7.18
   ATP + Nicotinate ribonucleotide <=> PPi + Deamido-NAD  (cytosol)
   Genes: 1624__SBML_DOT3SBML_DOT__peg_._131 or 1624__SBML_DOT3SBML_DOT__peg_._131

5. deamido-NAD+:ammonia ligase (AMP-forming), EC 6.3.1.5, 6.3.5.1
   ATP + NH3 + Deamido-NAD => NAD + PPi + AMP + 2 H+  (cytosol)
   Genes: 1624__SBML_DOT3SBML_DOT__peg_._969

6. ATP:N-ribosylnicotinamide 5'-phosphotransferase, EC 2.7.1.22
   ATP + N-Ribosylnicotinamide <=> ADP + H+ + Nicotinamide ribonucleotide  (cytosol)
   Genes: 1624__SBML_DOT3SBML_DOT__peg_._329

7. ATP:nicotinamide-nucleotide adenylyltransferase, EC 2.7.7.1, 2.7.7.18
   ATP + Nicotinamide ribonucleotide <=> NAD + PPi  (cytosol)
   Genes: 1624__SBML_DOT3SBML_DOT__peg_._131

8. ATP:NAD+ 2'-phosphotransferase, EC 2.7.1.23
   ATP + NAD <=> NADP + ADP + H+  (cytosol)
   Genes: 1624__SBML_DOT3SBML_DOT__peg_._1013

Genes: 1624__SBML_DOT3SBML_DOT__peg_._1018, 1624__SBML_DOT3SBML_DOT__peg_._1204, 1624__SBML_DOT3SBML_DOT__peg_._1436, 1624__SBML_DOT3SBML_DOT__peg_._131, 1624__SBML_DOT3SBML_DOT__peg_._1437, 1624__SBML_DOT3SBML_DOT__peg_._970, 1624__SBML_DOT3SBML_DOT__peg_._329, 1624__SBML_DOT3SBML_DOT__peg_._1013, 1624__SBML_DOT3SBML_DOT__peg_._969

Subsystem: Nicotinate and nicotinamide metabolism